Lactobacillus reuteri MM4-1A (Tjmoutinho/Lactobacillus): Tryptophan metabolism
Organism: Limosilactobacillus reuteri MM4-1A
3 reactions and 2 genes.
The model file names no subsystems; reactions are grouped by the subsystem or pathway that their identifiers have in BiGG, VMH, KEGG or MetaCyc, so a group may be only a fragment of its pathway.

- H2O + NADP + 5-(2'-Formylethyl)-4,6-dihydroxypicolinate ⇌ NADPH + 2 H+ + 5-(2'-Carboxyethyl)-4,6-dihydroxypicolinate in the cytosol. rxn03366 (EC 1.2.1.-), encoded by 548485_._3_._peg_._1012.
- H2O + NAD + 5-(2'-Formylethyl)-4,6-dihydroxypicolinate ⇌ NADH + 2 H+ + 5-(2'-Carboxyethyl)-4,6-dihydroxypicolinate in the cytosol. rxn03365 (EC 1.2.1.-), encoded by 548485_._3_._peg_._1012.
- H2O + Indole-3-acetamide → NH3 + Indoleacetate in the cytosol. Indole-3-acetamide amidohydrolase (EC 3.5.1.4), encoded by 548485_._3_._peg_._1669.